Lysine metabolism in Staphylococcus aureus A6300
Subsystem of AGORA2 Staphylococcus aureus A6300, a genome-scale metabolic model of Staphylococcus aureus A6300, version 2.01. It holds 8 reactions and 8 genes.

- L-Aspartate 4-semialdehyde + Pyruvate <=> 4-hydroxy-tetrahydrodipicolinate + Water + proton in the cytosol. 4-hydroxy-tetrahydrodipicolinate synthase, encoded by 553571.3.2480.peg.
- 4-hydroxy-tetrahydrodipicolinate + proton + Nicotinamide adenine dinucleotide - reduced <=> Water + Nicotinamide adenine dinucleotide + 2,3,4,5-Tetrahydrodipicolinate in the cytosol. 4-hydroxy-tetrahydrodipicolinate reductase, encoded by 553571.3.2479.peg.
- L-glutamate + Water + proton + 2,3,4,5-Tetrahydrodipicolinate => LL-2,6-Diaminoheptanedioate + 2-Oxoglutarate in the cytosol. L,L-diaminopimelate aminotransferase (irreversible), encoded by 553571.3.2478.peg.
- LL-2,6-Diaminoheptanedioate <=> meso-2,6-Diaminoheptanedioate in the cytosol. diaminopimelate epimerase (EC 5.1.1.7), encoded by SAIG_RS17045.
- meso-2,6-Diaminoheptanedioate + proton => Carbon dioxide + L-lysine in the cytosol. diaminopimelate decarboxylase (EC 4.1.1.20), encoded by 553571.3.957_21.peg.
- proton + L-lysine => 1,5-Diaminopentane + Carbon dioxide in the cytosol. lysine decarboxylase (EC 4.1.1.18), encoded by SAIG_RS10745.
- 2-Oxoglutarate + N6-Acetyl-LL-2,6-diaminoheptanedioate <=> N Acetyl L 2 amino 6 oxopimelate + L-glutamate in the cytosol. Acetyl-L,L-diaminopimelate aminotransferase (EC 2.6.1.-), encoded by 553571.3.2477.peg.
- Water + N6-Acetyl-LL-2,6-diaminoheptanedioate => LL-2,6-Diaminoheptanedioate + Acetate in the cytosol. N-acetyl-L,L-diaminopimelate deacetylase irreversible, encoded by 553571.3.2476_18.peg.

Genes: 553571.3.2478.peg, 553571.3.2479.peg, 553571.3.2480.peg, 553571.3.2477.peg, 553571.3.2476_18.peg, 553571.3.957_21.peg, SAIG_RS17045, SAIG_RS10745